KBase model GCF_000196355.1, a genome-scale metabolic model of Nitrosospira multiformis ATCC 25196: subsystems with one or two reactions
The model file names no subsystems; reactions are grouped by the subsystem or pathway that their identifiers have in BiGG, VMH, KEGG or MetaCyc, so a group may be only a fragment of its pathway.

Cysteine Metabolism
- H2O + ATP + GTP + Sulfate ⇌ Phosphate + PPi + GDP + H+ + APS in the cytosol. Sulfate adenyltransferase, encoded by NMUL_RS06045 and NMUL_RS06040.
- H2S2O3 + O-Acetyl-L-serine + trdrd → Acetate + H+ + Sulfite + L-Cysteine + trdox in the cytosol. O3-acetyl-L-serine:thiosulfate 2-amino-2-carboxyethyltransferase (reducing, L-cysteine-forming) (EC 2.5.1.47, 2.5.1.49), encoded by NMUL_RS10825.

Methane metabolism
- ATP + D-fructose-6-phosphate ⇌ ADP + H+ + D-fructose-1,6-bisphosphate in the cytosol. ATP:D-fructose-6-phosphate 1-phosphotransferase (EC 2.7.1.11), encoded by NMUL_RS03910.
- D-fructose-1,6-bisphosphate ⇌ Glycerone-phosphate + Glyceraldehyde3-phosphate in the cytosol. D-fructose-1,6-bisphosphate D-glyceraldehyde-3-phosphate-lyase (glycerone-phosphate-forming) (EC 4.1.2.13), encoded by NMUL_RS02020 or NMUL_RS08185.

(aminomethyl)phosphonate degradation
- H2O + PPi → 2 Phosphate + H+ in the cytosol. diphosphate phosphohydrolase (EC 3.6.1.1), encoded by NMUL_RS10935 and NMUL_RS14055.

Nitrogen metabolism
- NADH + H+ + 2 NO ⇌ H2O + NAD + Nitrous oxide in the cytosol. nitrous-oxide:NAD+ oxidoreductase (EC 1.7.1.14), encoded by NMUL_RS06595 or NMUL_RS06590.
- H+ + H2CO3 ⇌ H2O + CO2 in the cytosol. carbonate hydro-lyase (carbon-dioxide-forming) (EC 4.2.1.1), encoded by NMUL_RS02410 and NMUL_RS02430.

Taurine and hypotaurine metabolism
- ATP + Acetate ⇌ ADP + Acetylphosphate in the cytosol. ATP:acetate phosphotransferase (EC 2.7.2.1, 2.7.2.15), encoded by NMUL_RS05225.

Transport, Vacuolar
- H2O [cytosol] → H2O [extracellular space]. H2Ot5, no gene assigned.

Inositol phosphate metabolism
- H2O + Inositol 1-phosphate → Phosphate + L-Inositol in the cytosol. 1D-myo-Inositol 1-phosphate phosphohydrolase (EC 3.1.3.25), encoded by NMUL_RS01985 and NMUL_RS09375 and NMUL_RS03550.
- H2O + Inositol 4-phosphate → Phosphate + L-Inositol in the cytosol. 1D-myo-Inositol 4-phosphate phosphohydrolase (EC 3.1.3.25), encoded by NMUL_RS01985 and NMUL_RS03550 and NMUL_RS09375.

Purine and Pyrimidine Biosynthesis
- S-Dihydroorotate + Menaquinone 8 → Orotate + Menaquinol 8 in the cytosol. dihydroorotic acid (menaquinone-8) (EC 1.3.3.1), encoded by NMUL_RS14090.

Teichoic acid biosynthesis
- Isopentenyldiphosphate + all-trans-Hexaprenyl diphosphate → PPi + H+ + all-trans-Heptaprenyl diphosphate in the cytosol. trans-hexaprenyltranstransferase (EC 2.5.1.-, 2.5.1.30), encoded by NMUL_RS09505.

superpathway of phospholipid biosynthesis I (bacteria)
- Glycerol-3-phosphate + strcoa → CoA + 1-octadecanoyl-sn-glycerol 3-phosphate in the cytosol. acyl-CoA:sn-glycerol-3-phosphate 1-O-acyltransferase (EC 2.3.1.15), encoded by NMUL_RS05630 and NMUL_RS10775.

Peptidoglycan Metabolism
- ATP + NH3 + Undecaprenyl-diphospho-N-acetylmuramoyl-(N-acetylglucosamine)-L-alanyl-D-glutamyl-L-lysyl-D-alanyl-D-alanine → ADP + Phosphate + H+ + Undecaprenyl-diphospho-N-acetylmuramoyl-(N-acetylglucosamine)-L-alanyl-D-glutaminyl-L-lysyl-D-alanyl-D-alanine in the cytosol. Undecaprenyl-diphospho-N-acetylmuramoyl-(N-acetylglucosamine)- (EC 6.3.1.2), encoded by NMUL_RS11945.

Sulfur metabolism
- APS + trdrd → AMP + H+ + Sulfite + trdox in the cytosol. AMP,sulfite:thioredoxin-disulfide oxidoreductase(adenosine-5'-phosphosulfate-forming) (EC 1.8.4.10), encoded by NMUL_RS06035.
- 3-phosphoadenylylsulfate + trdrd → Adenosine 3-5-bisphosphate + H+ + Sulfite + trdox in the cytosol. adenosine 3',5'-bisphosphate,sulfite:oxidized-thioredoxin oxidoreductase (3'-phosphoadenosine-5'-phosphosulfate -forming) (EC 1.8.4.8), encoded by NMUL_RS06035.

Pentose and glucuronate interconversions
- UTP + Glucose-1-phosphate ⇌ PPi + UDP-glucose in the cytosol. UTP:alpha-D-glucose-1-phosphate uridylyltransferase (EC 2.7.7.9), encoded by NMUL_RS03420.
- D-Mannonate → H2O + 2-keto-3-deoxygluconate in the cytosol. D-mannonate hydro-lyase (EC 4.2.1.8), encoded by NMUL_RS04855.

superoxide radicals degradation
- 2 H+ + 2 O2- → O2 + H2O2 in the cytosol. Superoxide:superoxide oxidoreductase (EC 1.15.1.1), encoded by NMUL_RS02620.

superpathway of chorismate metabolism
- H2O + GTP → Formate + H+ + 7,8-Dihydroneopterin 3'-triphosphate in the cytosol. GTP 7,8-8,9-dihydrolase (EC 3.5.4.16), encoded by NMUL_RS12615 or NMUL_RS01240.
- 1-4-Dihydroxy-2-naphthoate + Farnesylfarnesylgeraniol → CO2 + PPi + 2-Demethylmenaquinol 8 in the cytosol. 1,4-dihydroxy-2-naphthoate octaprenyltransferase (EC 2.5.1.74), no gene assigned.

Lysine degradation
- 2-Oxo-6-aminocaproate → H2O + H+ + delta1-Piperideine-2-carboxylate in the cytosol. 6-Amino-2-oxohexanoate cyclation, no gene assigned.
- NADH + H+ + Crotonyl-CoA → NAD + Butyryl-CoA in the cytosol. Butanoyl-CoA:(acceptor) 2,3-oxidoreductase (EC 1.3.1.44, 1.3.8.1), encoded by NMUL_RS00495.

Citric Acid Cycle
- Fumarate + Menaquinol 8 ⇌ Succinate + Menaquinone 8 in the cytosol. fumarate reductase (EC 1.3.99.1), encoded by NMUL_RS04565 or (NMUL_RS04575 and NMUL_RS04570) or (NMUL_RS04560 and NMUL_RS04565).
- Fumarate + 2-Demethylmenaquinol 8 ⇌ Succinate + 2-Demethylmenaquinone 8 in the cytosol. fumarate reductase (EC 1.3.99.1), encoded by NMUL_RS04565 or (NMUL_RS04575 and NMUL_RS04570) or (NMUL_RS04560 and NMUL_RS04565).

Oxidoreduction of electron transfer metabolites
- NADH [cytosol] + 4.5 H+ [cytosol] + Ubiquinone-8 [cytosol] ⇌ NAD [cytosol] + 3.5 H+ [extracellular space] + Ubiquinol-8 [cytosol]. NADH dehydrogenase (ubiquinone-8 & 3.5 protons) (EC 1.6.5.3), encoded by NMUL_RS05775 and NMUL_RS05760 and NMUL_RS05360 and NMUL_RS05755 and NMUL_RS05780 and NMUL_RS05785 and NMUL_RS05395 and NMUL_RS05750 and NMUL_RS05800 and NMUL_RS05770 and NMUL_RS05390 and NMUL_RS05340 and NMUL_RS05350 and NMUL_RS05345 and NMUL_RS05740 and NMUL_RS05385 and NMUL_RS05370 and NMUL_RS05355 and NMUL_RS05400 and NMUL_RS05795 and NMUL_RS05765 and NMUL_RS05790 and NMUL_RS05805 and NMUL_RS05365 and NMUL_RS03740 and NMUL_RS05375 and NMUL_RS05380 and NMUL_RS05745.

rubber biosynthesis
- Isopentenyldiphosphate + Farnesyldiphosphate → PPi + H+ + trans,trans,cis-Geranylgeranyl diphosphate in the cytosol. Farnesyl diphosphate:Isopentenyl diphosphate farnesyl cistransferase (EC 2.5.1.-), encoded by NMUL_RS03490.

Lipid A-core biosynthesis (E. coli K-12)
- 3 H+ + kdo2-lipid a + ADP-L-glycero-D-manno-heptose → ADP + heptosyl-kdo2-lipidA in the cytosol. heptosyltransferase I (LPS core synthesis) (EC 2.4.-.-), no gene assigned.
- ADP-L-glycero-D-manno-heptose + heptosyl-kdo2-lipidA ⇌ ADP + heptosyl-heptosyl-kdo2-lipidA in the cytosol. heptosyltransferase II (LPS core synthesis) (EC 2.-.-.-), encoded by NMUL_RS09385.

Lipids
- NADH + H+ + (2E)-Hexadecenoyl-CoA → NAD + Palmitoyl-CoA in the cytosol. acyl-CoA dehydrogenase (hexadecanoyl-CoA), encoded by NMUL_RS00495.

Phenylalanine metabolism
- NAD + 4 H+ + (3S)-3-Hydroxyadipyl-CoA ⇌ NADH + 3-Oxoadipyl-CoA in the cytosol. (S)-3-hydroxyacyl-CoA:NAD+ oxidoreductase (EC 1.1.1.157, 1.1.1.35), encoded by NMUL_RS00510.
- 2-Oxoglutarate + L-Phenylalanine ⇌ L-Glutamate + Phenylpyruvate in the cytosol. L-Phenylalanine:2-oxoglutarate aminotransferase (EC 2.6.1.1, 2.6.1.5, 2.6.1.57), encoded by NMUL_RS11440 and NMUL_RS04330.

heterolactic fermentation
- NAD + 6-Phospho-D-gluconate ⇌ NADH + CO2 + D-Ribulose5-phosphate in the cytosol. rxn11040 (EC 1.1.1.343, 1.1.1.44), encoded by NMUL_RS08525.

ATP biosynthesis
- ADP [cytosol] + Phosphate [cytosol] + 4 H+ [extracellular space] ⇌ H2O [cytosol] + ATP [cytosol] + 3 H+ [cytosol]. F(1)-ATPase (EC 3.6.3.14, 7.1.2.2), encoded by NMUL_RS01635 and NMUL_RS01625 and NMUL_RS01640 and NMUL_RS01645 and NMUL_RS01630.

adenosylcobalamin biosynthesis II (aerobic)
- S-Adenosyl-L-methionine + UroporphyrinogenIII ⇌ S-Adenosyl-homocysteine + H+ + Precorrin 1 in the cytosol. S-adenosyl-L-methionine:uroporphyrinogen-III C-methyltransferase (EC 2.1.1.107), encoded by NMUL_RS12060.
- S-Adenosyl-L-methionine + Precorrin 1 ⇌ S-Adenosyl-homocysteine + Precorrin 2 in the cytosol. S-adenosyl-L-methionine:precorrin-1 C-methyltransferase (EC 2.1.1.107), encoded by NMUL_RS12060.

Butanoate metabolism
- ATP + CoA + Acetoacetate → PPi + AMP + H+ + Acetoacetyl-CoA in the cytosol. Acetoacetate:CoA ligase (AMP-forming) (EC 6.2.1.16), encoded by NMUL_RS00500 and NMUL_RS13915 and NMUL_RS05100 and NMUL_RS07460.

aerobic respiration I (cytochrome c)
- NADH + H+ + Ubiquinone-8 → NAD + Ubiquinol-8 in the cytosol. dihydronicotinamide adenine dinucleotide-coenzyme Q reductase (EC 1.6.5.2, 1.6.5.3, 1.6.5.9), encoded by NMUL_RS10470 and NMUL_RS04210.
- Succinate + Ubiquinone-8 ⇌ Fumarate + Ubiquinol-8 in the cytosol. fumarate reductase complex (i.e. FRD, involved in anaerobic respiration, repressed in aerobic respiration) (EC 1.3.5.1, 1.3.99.1), encoded by NMUL_RS04565 or (NMUL_RS04575 and NMUL_RS04570) or (NMUL_RS04565 and NMUL_RS04560).

ophiobolin F biosynthesis
- Isopentenyldiphosphate + Geranylgeranyl diphosphate → PPi + H+ + pendp in the cytosol. geranylgeranyl-diphosphate:isopentenyl-diphosphate transtransferase (EC 2.5.1.81), encoded by NMUL_RS09505.

enterobacterial common antigen biosynthesis
- UDP-N-acetylglucosamine + Undecaprenylphosphate ⇌ UMP + Undecaprenyl diphospho N-acetyl-glucosamine in the cytosol. UDP-N-acetyl-D-glucosamine:undecaprenyl-phosphate N-acetyl-D-glucosamine phosphotransferase (EC 2.7.8.33), encoded by NMUL_RS03340.

Quinone Biosynthesis
- Isopentenyldiphosphate + pendp → PPi + H+ + all-trans-Hexaprenyl diphosphate in the cytosol. PPTT (EC 2.5.1.-, 2.5.1.33), encoded by NMUL_RS09505.

pyruvate fermentation to hexanol (engineered)
- NADH + H+ + (2E)-Hexenoyl-CoA → NAD + Hexanoyl-CoA in the cytosol. trans-2-hexenoyl-CoA  reductase (NAD+) (EC 1.3.1.44), encoded by NMUL_RS00495.

long-chain fatty acid activation
- ATP + CoA + ocdca → PPi + AMP + H+ + strcoa in the cytosol. acyl-coenzyme A ligase (EC 6.2.1.3), encoded by NMUL_RS00500 and NMUL_RS13915 and NMUL_RS05100 and NMUL_RS07460.
- ATP + CoA + Myristic acid → PPi + AMP + H+ + Myristoyl-CoA in the cytosol. acyl-coenzyme A ligase (EC 6.2.1.3), encoded by NMUL_RS00500 and NMUL_RS13915 and NMUL_RS05100 and NMUL_RS07460.

Valine, leucine, and isoleucine metabolism
- NAD + 3-Hydroxyisobutyrate ⇌ NADH + H+ + 3-Oxo-2-methylpropanoate in the cytosol. 3-Hydroxy-2-methylpropanoate:NAD+ oxidoreductase (EC 1.1.1.31), encoded by NMUL_RS00510.
- NAD + 2-Isopropylmalate → NADH + CO2 + 4MOP in the cytosol. 3-isopropylmalate dehydrogenase, no gene assigned.

Carbon fixation pathways in prokaryotes
- Fumarate + FADH2 → FAD + Succinate + H+ in the cytosol. Succinate:(acceptor) oxidoreductase (EC 1.3.99.1), encoded by NMUL_RS04575 or NMUL_RS04570 or (NMUL_RS04565 and NMUL_RS04560).

Glycerolipid metabolism
- NAD + Glycerol ⇌ NADH + H+ + D-Glyceraldehyde in the cytosol. Glycerol:NAD+ oxidoreductase (EC 1.1.1.-, 1.1.1.1, 1.1.1.21), encoded by NMUL_RS08255 and NMUL_RS07360.
- ATP + Glycerone ⇌ ADP + H+ + Glycerone-phosphate in the cytosol. ATP:glycerone phosphotransferase (EC 2.7.1.29), encoded by NMUL_RS14195.

superpathway of cytosolic glycolysis (plants), pyruvate dehydrogenase and TCA cycle
- NAD + CoA + 2-Oxoglutarate ⇌ NADH + CO2 + Succinyl-CoA in the cytosol. 2-Oxoglutarate dehydrogenase complex (EC 1.2.1.M9, 1.2.4.2, 1.8.1.4), encoded by NMUL_RS04545 or NMUL_RS04535 or NMUL_RS04540.

Nucleotide Metabolism
- AMP + Triphosphate ⇌ ADP + PPi in the cytosol. adenylate kinase (Inorganic triphosphate), encoded by NMUL_RS03915.

superpathway of histidine, purine, and pyrimidine biosynthesis
- S-Dihydroorotate + Ubiquinone-8 → Orotate + Ubiquinol-8 in the cytosol. (S)-dihydroorotate:quinone oxidoreductase (EC 1.3.3.1, 1.3.5.2), encoded by NMUL_RS14090.

Transport, Outer Membrane Porin
- K+ [extracellular space] ⇌ K+ [cytosol]. Potassium uptake (EC 1.A.1.-.-), encoded by NMUL_RS07950 and NMUL_RS13660.

sedoheptulose bisphosphate bypass
- ATP + Sedoheptulose7-phosphate ⇌ ADP + H+ + Sedoheptulose 1,7-bisphosphate in the cytosol. ATP:Sedoheptulose 7-phosphate 1-phosphotransferase (EC 2.7.1.11), encoded by NMUL_RS03910.

pentose phosphate pathway (oxidative branch) I
- NADP + D-glucose-6-phosphate ⇌ NADPH + H+ + 6-phospho-D-glucono-1-5-lactone in the cytosol. D-glucose-6-phosphate:NADP+ 1-oxidoreductase (EC 1.1.1.363, 1.1.1.49), encoded by NMUL_RS02435.

Fatty acid activation
- ATP + CoA + octadecenoate → PPi + AMP + Octadecenoyl-CoA in the cytosol. fatty-acid--CoA ligase (octadecenoate), encoded by NMUL_RS00500 and NMUL_RS13915 and NMUL_RS05100 and NMUL_RS07460.

Benzoate degradation
- 2-Hydroxymuconate → 4-Oxalocrotonate in the cytosol. 4-oxalocrotonate tautomerase (EC 5.3.2.-, 5.3.2.6), encoded by NMUL_RS06670.

L-leucine degradation I
- NAD + CoA + 4MOP → NADH + CO2 + Isovaleryl-CoA in the cytosol. 4-methyl-2-oxopentanoate:NAD+ oxidoreductase (CoA-mehtylpropanoylating) (EC 1.2.1.25), no gene assigned.

L-isoleucine degradation I
- NAD + CoA + 3MOP → NADH + CO2 + 2-Methylbutyryl-CoA in the cytosol. (S)-3-methyl-2-oxopentanoate:NAD+ 2-oxidoreductase (CoA-methylbutanoylating) (EC 1.2.1.-, 1.2.1.25), no gene assigned.

Fatty acid synthesis
- 16 NADPH + 15 H+ + Acetoacetyl-ACP + 7 Malonyl-acyl-carrierprotein- → 8 H2O + 16 NADP + 7 CO2 + 7 ACP + Octadecanoyl-ACP in the cytosol. Fatty acid biosynthesis (n-C18:0), no gene assigned.

Threonine and Lysine Metabolism
- NADPH + NH3 + 2 H+ + tetrahydrodipicolinate → NADP + meso-2,6-Diaminopimelate in the cytosol. diaminopimelate dehydrogenase, no gene assigned.

superpathway of (Kdo)2-lipid A biosynthesis
- D-Ribulose5-phosphate → D-Arabinose5-phosphate in the cytosol. D-arabinose-5-phosphate aldose-ketose-isomerase (EC 5.3.1.13), no gene assigned.

Transport, extracellular
- Ca2+ [extracellular space] + H+ [cytosol] → Ca2+ [cytosol] + H+ [extracellular space]. calcium transport in/out via proton antiporter (EC 2.A.19.-.-), no gene assigned.

L-lysine biosynthesis I
- Pyruvate + L-Aspartate4-semialdehyde → 2 H2O + H+ + Dihydrodipicolinate in the cytosol. L-Aspartate-4-semialdehyde hydro-lyase (adding pyruvate and cyclizing) (EC 4.2.1.52), no gene assigned.